# Degradation of flavonoids - Actinomyces sp. HMT897
KEGG pathway acth00946
Organism: Actinomyces sp. HMT897 (Prokaryotes > Bacteria > Actinomycetota > Actinomyces)
Projected from a reference pathway through KEGG orthologs, so not all of it need apply to this organism.
Only part of this genome's gene assignments is listed here.
Class: Metabolism > Biosynthesis of other secondary metabolites

[Reactions]
  Rutin => Isoquercitrin. Rutin + H2O <=> Isoquercitrin + beta-L-Rhamnose (R13063, EC 3.2.1.40). Catalysed by alpha-L-rhamnosidase: JJJ15_05200.
  Naringin => Naringenin 7-O-beta-D-glucoside. Naringin + H2O <=> Naringenin 7-O-beta-D-glucoside + beta-L-Rhamnose (R13064, EC 3.2.1.40). Catalysed by alpha-L-rhamnosidase: JJJ15_05200.
